One subsystem of KBase model GCF_000195715.1, a genome-scale metabolic model of Bordetella pertussis Tohama I: 30 reactions and 29 genes.
The model file names no subsystems; reactions are grouped by the subsystem or pathway that their identifiers have in BiGG, VMH, KEGG or MetaCyc, so a group may be only a fragment of its pathway.

- ATP + CMP + H+ <-> ADP + CDP in the cytosol. ATP:CMP phosphotransferase (EC 2.7.4.14, 2.7.4.25), encoded by BP0949.
- CDP + trdrd -> H2O + dCDP + trdox in the cytosol. 2'-Deoxycytidine diphosphate:oxidized-thioredoxin 2'-oxidoreductase (EC 1.17.4.1), encoded by BP2984 or BP2983.
- ATP + dCDP <-> ADP + dCTP in the cytosol. ATP:dCDP phosphotransferase (EC 2.7.4.6), encoded by BP2202.
- H2O + H+ + dCTP -> NH3 + dUTP in the cytosol. dCTP aminohydrolase (EC 3.5.4.13), encoded by BP0185.
- ATP + dUDP <-> ADP + dUTP in the cytosol. ATP:dUDP phosphotransferase (EC 2.7.4.6), encoded by BP2202.
- H2O + dUTP -> PPi + 2 H+ + dUMP in the cytosol. dUTP nucleotidohydrolase (EC 3.6.1.19, 3.6.1.23), encoded by BP2578.
- H2O + dUMP -> Phosphate + Deoxyuridine in the cytosol. 2'-Deoxyuridine 5'-monophosphate phosphohydrolase (EC 3.1.3.5), encoded by BP1719.
- Phosphate + Deoxyuridine <-> Uracil + deoxyribose-1-phosphate in the cytosol. deoxyuridine:orthophosphate 2-deoxy-D-ribosyltransferase (EC 2.4.2.1, 2.4.2.23, 2.4.2.3), encoded by BP0342.
- Uracil + ribose-5-phosphate -> H2O + Pseudouridine 5'-phosphate in the cytosol. uracil hydro-lyase (adding D-ribose 5-phosphate;pseudouridine-5'-phosphate-forming) (EC 3.2.-.-, 4.2.1.70), encoded by (BP1486 and BP0982 and BP1249) or (BP1147 and BP1244 and BP0477).
- Uracil + PRPP -> PPi + H+ + UMP in the cytosol. UMP:diphosphate phospho-alpha-D-ribosyltransferase (EC 2.4.2.9), encoded by BP1052.
- ATP + H+ + UMP -> ADP + UDP in the cytosol. ATP:UMP phosphotransferase (EC 2.7.4.14, 2.7.4.22, 2.7.4.4), no gene assigned.
- 5-10-Methylenetetrahydrofolate + dUMP -> dTMP + Dihydrofolate in the cytosol. 5,10-Methylenetetrahydrofolate:dUMP C-methyltransferase (EC 2.1.1.45), encoded by BP3154.
- ATP + H+ + dTMP <-> ADP + dTDP in the cytosol. ATP:dTMP phosphotransferase (EC 2.7.4.12, 2.7.4.13, 2.7.4.9), encoded by BP1847.
- ATP + dTDP <-> ADP + TTP in the cytosol. ATP:dTDP phosphotransferase (EC 2.7.4.6), encoded by BP2202.
- ATP + H+ + dCMP <-> ADP + dCDP in the cytosol. ATP:dCMP phosphotransferase (EC 2.7.4.14, 2.7.4.25), encoded by BP0949.
- NADPH + H+ + trdox <-> NADP + trdrd in the cytosol. NADPH:oxidized-thioredoxin oxidoreductase (EC 1.6.4.5, 1.8.1.9), encoded by BP3275 and BP2474.
- UDP + trdrd -> H2O + dUDP + trdox in the cytosol. 2'-Deoxyuridine 5'-diphosphate:oxidized-thioredoxin 2'-oxidoreductase (EC 1.17.4.1), encoded by BP2984 or BP2983.
- ATP + CDP <-> ADP + CTP in the cytosol. ATP:CDP phosphotransferase (EC 2.7.4.6), encoded by BP2202.
- ATP + NH3 + UTP <-> ADP + Phosphate + CTP + 2 H+ in the cytosol. UTP:ammonia ligase(ADP-forming) (EC 6.3.4.2), encoded by BP2389.
- H2O + CTP + H+ -> NH3 + UTP in the cytosol. CTP aminohydrolase (EC 3.5.4.13), encoded by BP0185.
- H2O + ATP + L-Glutamine + UTP -> ADP + Phosphate + L-Glutamate + CTP + 2 H+ in the cytosol. UTP:L-glutamine amido-ligase (ADP-forming) (EC 6.3.4.2), encoded by BP2389.
- ATP + UDP <-> ADP + UTP in the cytosol. ATP:UDP phosphotransferase (EC 2.7.4.6), encoded by BP2202.
- H2O + 2 H+ + 3-Ureidopropanoate -> CO2 + NH3 + beta-Alanine in the cytosol. N-Carbamoyl-beta-alanine amidohydrolase (EC 3.5.1.6), encoded by BP1859.
- PRPP + Orotate -> PPi + H+ + Orotidylic acid in the cytosol. Orotidine-5'-phosphate:diphosphate phospho-alpha-D-ribosyl-transferase (EC 2.4.2.10), encoded by BP0370.
- H+ + Orotidylic acid -> CO2 + UMP in the cytosol. orotidine-5'-phosphate carboxy-lyase (UMP-forming) (EC 4.1.1.23), encoded by BP3490.
- H2O + S-Dihydroorotate <-> H+ + N-Carbamoyl-L-aspartate in the cytosol. (S)-Dihydroorotate amidohydrolase (EC 3.5.2.3), encoded by BP0322 and BP3035.
- ITP + Cytidine <-> CMP + H+ + IDP in the cytosol. ITP:cytidine 5'-phosphotransferase (EC 2.7.1.48), encoded by BP0949.
- H2O + 2 ATP + L-Glutamine + H2CO3 -> 2 ADP + Phosphate + L-Glutamate + 2 H+ + Carbamoylphosphate in the cytosol. hydrogen-carbonate:L-glutamine amido-ligase (ADP-forming, carbamate-phosphorylating) (EC 6.3.5.5), encoded by BP1452 and BP1453.
- L-Aspartate + Carbamoylphosphate -> Phosphate + H+ + N-Carbamoyl-L-aspartate in the cytosol. Carbamoyl-phosphate:L-aspartate carbamoyltransferase (EC 2.1.3.2), encoded by BP0321 and BP2562.
- H2O + 2 H+ + 3-Ureidoisobutyrate -> CO2 + NH3 + 3-Aminoisobutanoate in the cytosol. 3-Ureidoisobutyrate amidohydrolase (EC 3.5.1.6), encoded by BP1859.

Genes: BP0949, BP2202, BP1859, BP3490, BP0370, BP0322, BP3035, BP1486, BP0982, BP1249, BP1147, BP1244, BP0477, BP1052, BP2389, BP0321, BP2562, BP0185, BP1452, BP1453, BP2984, BP2983, BP1719, BP0342, BP2578, BP1847, BP3275, BP2474, BP3154

Subsystem: Pyrimidine metabolism